One subsystem of output_pathwaytools_sf301 (PaulineGHG/aucomana), a genome-scale metabolic model of an organism or community that the file does not name: 5 reactions and 6 genes.

reaction | equation | compartment | EC | gene rule | PMID
carbamoyl-phosphate synthase large subunit | 2 ATP + hydrogencarbonate + L-glutamine + H2O → L-glutamate + carbamoyl phosphate + 2 ADP + phosphate + 2 H+ | cytosol | - | SF0030 | -
aspartate carbamoyltransferase | L-aspartate + carbamoyl phosphate ⇌ H+ + phosphate + N-carbamoyl-L-aspartate | cytosol | - | (SF4245) or (SF4246) | -
dihydro-orotase | (S)-dihydroorotate + H2O ⇌ H+ + N-carbamoyl-L-aspartate | cytosol | - | SF1068 | -
orotate phosphoribosyltransferase | orotidine 5'-phosphate + diphosphate ⇌ 5-phospho-α-D-ribose 1-diphosphate + orotate | cytosol | - | SF3681 | -
orotidine-5-phosphate decarboxylase | H+ + orotidine 5'-phosphate → CO2 + UMP | cytosol | - | SF1285 | -

Genes: SF4245, SF4246, SF0030, SF1068, SF3681, SF1285

Subsystem: UMP biosynthesis III